Histidine metabolism in Staphylococcus aureus subsp. aureus MW2
Subsystem of 196620.5 (emmamglass/PATHGENN), a genome-scale metabolic model of Staphylococcus aureus subsp. aureus MW2. It holds 15 reactions and 18 genes.
The model file names no subsystems; reactions are grouped by the subsystem or pathway that their identifiers have in BiGG, VMH, KEGG or MetaCyc, so a group may be only a fragment of its pathway.
The model names genes by KEGG entries, such as sam:MW2251. These are probably homologs, not this organism's own genes.

1. 4-imidazolone-5-propanoate amidohydrolase, EC 3.5.2.7
   4-Imidazolone-5-propanoate + H2O -> N-Formimino-L-glutamate  (cytosol)
   Genes: sam:MW2251

2. 4,5-Dihydro-4-oxo-5-imidazolepropanoate hydro-lyase, EC 4.2.1.49
   4-Imidazolone-5-propanoate <-> H2O + Urocanate  (cytosol)
   Genes: sau:SA2122

3. Phosphoribosyladenosine Triphosphate:Pyrophosphate Phosphoribosyltransferase, EC 2.4.2.17
   ATP + PRPP -> Phosphoribosyl-ATP + PPi + H+  (cytosol)
   Genes: lhw:BSQ49_08450 or sau:SA2471

4. Phosphoribosyl-Atp Pyrophosphatase, EC 3.6.1.31
   H2O + Phosphoribosyl-ATP -> Phosphoribosyl-AMP + PPi + 2 H+  (cytosol)
   Genes: sam:MW2591

5. 1-(5-phospho-D-ribosyl)-AMP 1,6-hydrolase, EC 3.5.4.19
   H2O + Phosphoribosyl-AMP <-> phosphoribosylformiminoaicar-phosphate  (cytosol)
   Genes: sam:MW2591

6. 1-(5-Phosphoribosyl)-5-[(5-Phosphoribosylamino)Methylideneamino]Imidazole-4-Carboxamide Ketol-Isomerase, EC 5.3.1.16
   phosphoribosylformiminoaicar-phosphate <-> phosphoribulosylformimino-AICAR-phosphate  (cytosol)
   Genes: sam:MW2593

7. GLUTAMIDOTRANS-RXN, EC 2.4.2.-, 4.1.3.-, 4.3.2.10
   L-Glutamine + phosphoribulosylformimino-AICAR-phosphate -> AICAR + L-Glutamate + H+ + D-erythro-imidazol-glycerol-phosphate  (cytosol)
   Genes: sam:MW2592 or sau:SA2467

8. N-Formimino-L-glutamate formiminohydrolase, EC 3.5.3.8
   Formamide + L-Glutamate -> N-Formimino-L-glutamate + H2O  (cytosol)
   Genes: sam:MW2254

9. 5-Amino-2-oxopentanoate:2-oxoglutarate aminotransferase, EC 2.6.1.9
   L-Glutamate + imidazole acetol-phosphate <-> 2-Oxoglutarate + L-histidinol-phosphate  (cytosol)
   Genes: sam:MW2596 or sam:MW0686

10. HISTIDPHOS-RXN, EC 3.1.3.15
   L-histidinol-phosphate + H2O -> L-Histidinol + Phosphate  (cytosol)
   Genes: dms:E8L03_09040

11. Histidinol dehydrogenase, EC 1.1.1.23
   NAD + L-Histidinol <-> NADH + H+ + L-Histidinal  (cytosol)
   Genes: sau:SA2470

12. Histidinal dehydrogenase, EC 1.1.1.23
   L-Histidinal + H2O + NAD <-> NADH + 2 H+ + L-Histidine  (cytosol)
   Genes: sau:SA2470

13. L-Histidine Ammonia-Lyase (Urocanate-Forming), EC 4.3.1.3
   L-Histidine -> Urocanate + NH3  (cytosol)
   Genes: sam:MW0008

14. D-erythro-1-(Imidazol-4-yl)glycerol 3-phosphate hydro-lyase, EC 4.2.1.19
   D-erythro-imidazol-glycerol-phosphate -> imidazole acetol-phosphate + H2O  (cytosol)
   Genes: sau:SA2468

15. Imidazole acetaldehyde:NAD+ oxidoreductase, EC 1.2.1.3
   Imidazole acetaldehyde + H2O + NAD <-> 4-Imidazoleacetate + NADH + 2 H+  (cytosol)
   Genes: sam:MW1861 or sau:SA0162 or sam:MW2046